AGORA2 Porphyromonadaceae nov ERR2221201: Histidine metabolism
Organism: Porphyromonadaceae nov ERR2221201
12 reactions and 12 genes.
Reactions are grouped by the subsystem they have in other AGORA2 strains.

1. ATP phosphoribosyltransferase, EC 2.4.2.17
   ATP + 5-Phospho-alpha-D-ribose 1-diphosphate => Diphosphate + 1-(5-Phosphoribosyl)-ATP  (cytoplasm)
   Genes: ERR2221201.contigs.RAST.CDS.653
   MetaNetX MNXR68424

2. phosphoribosyl-ATP pyrophosphatase, EC 3.6.1.31
   H2O + 1-(5-Phosphoribosyl)-ATP => H+ + Diphosphate + 1-(5-Phosphoribosyl)-AMP  (cytoplasm)
   Genes: ERR2221201.contigs.RAST.CDS.2586 and ERR2221201.contigs.RAST.CDS.2586
   MetaNetX MNXR4426

3. phosphoribosyl-AMP cyclohydrolase, EC 3.5.4.19
   H2O + 1-(5-Phosphoribosyl)-AMP => 1-(5-Phosphoribosyl)-5-[(5-phosphoribosylamino)methylideneamino]imidazole-4-carboxamide  (cytoplasm)
   Genes: ERR2221201.contigs.RAST.CDS.2586 and ERR2221201.contigs.RAST.CDS.2586
   MetaNetX MNXR4424

4. 1-(5-phosphoribosyl)-5-[(5-phosphoribosylamino)methylideneamino)imidazole-4-carboxamide isomerase, EC 5.3.1.16
   1-(5-Phosphoribosyl)-5-[(5-phosphoribosylamino)methylideneamino]imidazole-4-carboxamide <=> 5-[(5-phospho-1-deoxyribulos-1-ylamino)methylideneamino]-1-(5-phosphoribosyl)imidazole-4-carboxamide  (cytoplasm)
   Genes: ERR2221201.contigs.RAST.CDS.2584
   MetaNetX MNXR4439

5. Imidazole-glycerol-3-phosphate synthase, EC 2.4.2.-
   L-glutamine + 5-[(5-phospho-1-deoxyribulos-1-ylamino)methylideneamino]-1-(5-phosphoribosyl)imidazole-4-carboxamide => 5-Amino-1-(5-Phospho-D-ribosyl)imidazole-4-carboxamide + D-erythro-1-(Imidazol-4-yl)glycerol 3-phosphate + L-glutamate + H+  (cytoplasm)
   Genes: ERR2221201.contigs.RAST.CDS.2583 and ERR2221201.contigs.RAST.CDS.2585
   MetaNetX MNXR31741

6. imidazoleglycerol-phosphate dehydratase, EC 4.2.1.19
   D-erythro-1-(Imidazol-4-yl)glycerol 3-phosphate => H2O + 3-(Imidazol-4-yl)-2-oxopropyl phosphate  (cytoplasm)
   Genes: ERR2221201.contigs.RAST.CDS.656
   MetaNetX MNXR3090

7. Histidinol-phosphate aminotransferase (EC 2.6.1.9)
   2-Oxoglutarate + L-Histidinol phosphate <=> L-glutamate + 3-(Imidazol-4-yl)-2-oxopropyl phosphate  (cytoplasm)
   Genes: unknown gene and ERR2221201.contigs.RAST.CDS.655
   MetaNetX MNXR31722

8. histidinol-phosphatase, EC 3.1.3.15
   H2O + L-Histidinol phosphate => L-Histidinol + phosphate  (cytoplasm)
   Genes: ERR2221201.contigs.RAST.CDS.2319 or ERR2221201.contigs.RAST.CDS.656
   MetaNetX MNXR2969

9. L-histidinol:NAD+ oxidoreductase
   L-Histidinol + NAD+ <=> H+ + L-Histidinal + NADH  (cytoplasm)
   Genes: ERR2221201.contigs.RAST.CDS.654
   MetaNetX MNXR58251

10. L-histidinal:NAD+ oxidoreductase
   H2O + L-Histidinal + NAD+ => 2 H+ + L-histidine + NADH  (cytoplasm)
   Genes: ERR2221201.contigs.RAST.CDS.654
   MetaNetX MNXR59227

11. Imidazole Acetaldeyde Dehydrogenase, EC 1.2.1.3
   H2O + imidazole-4-acetaldehyde + NAD+ => 2 H+ + imidazol-4-ylacetate + NADH  (cytoplasm)
   Genes: ERR2221201.contigs.RAST.CDS.1201
   Rhea 31062; KEGG R04065; MetaNetX MNXR95745

12. iad[c] amidohydrolase, EC 3.5.1.4
   H2O + Indole-3-acetamide => indole-3-acetate + Ammonium  (cytoplasm)
   Genes: ERR2221201.contigs.RAST.CDS.2382 or ERR2221201.contigs.RAST.CDS.2080
   MetaNetX MNXR81679

Genes: ERR2221201.contigs.RAST.CDS.653, ERR2221201.contigs.RAST.CDS.654, ERR2221201.contigs.RAST.CDS.2319, ERR2221201.contigs.RAST.CDS.656, ERR2221201.contigs.RAST.CDS.655, ERR2221201.contigs.RAST.CDS.2583, ERR2221201.contigs.RAST.CDS.2585, ERR2221201.contigs.RAST.CDS.1201, ERR2221201.contigs.RAST.CDS.2382, ERR2221201.contigs.RAST.CDS.2080, ERR2221201.contigs.RAST.CDS.2586, ERR2221201.contigs.RAST.CDS.2584